One subsystem of Path2Models BMID000000141587, a genome-scale metabolic model of Corynebacterium diphtheriae (strain BH8): 3 reactions and 3 genes.
The model assigns no subsystems; reactions are grouped by the KEGG pathway of their KEGG reaction, so a group may be only a fragment of its pathway. Arrows are two-way because the pipeline did not curate directions.

1. ATP:D-glucose 6-phosphotransferase, EC 2.7.1.1, 2.7.1.2
   H(+) + beta-D-glucose 6-phosphate(2-) + ADP ⇌ ATP + D-glucopyranose  (intracellular)
   Genes: CDBH8_0471 or CDBH8_1605

2. FMNH2:NADP+ oxidoreductase, EC 1.5.1.-, 1.5.1.29, 1.5.1.38, 1.5.1.39
   2 H(+) + flavin mononucleotide + NADPH ⇌ FMNH2 + NADP(+)  (intracellular)
   Genes: CDBH8_1431

3. FMNH2:NAD+ oxidoreductase, EC 1.5.1.-, 1.5.1.29, 1.5.1.39, 1.5.1.41, 1.5.1.42
   2 H(+) + NADH(2-) + flavin mononucleotide ⇌ FMNH2 + NAD(+)  (intracellular)
   Genes: CDBH8_1431

Genes: CDBH8_0471, CDBH8_1605, CDBH8_1431

Subsystem: Butirosin and neomycin biosynthesis